Pathway: 2-Oxocarboxylic acid metabolism - Methylacidiphilum caldifontis
KEGG pathway mcao01210
Organism: Methylacidiphilum caldifontis (Prokaryotes > Bacteria > Verrucomicrobiota > Methylacidiphilum)
Genes are placed on KEGG's reference pathway by orthology. The organism may not use every step.
Class: Pathway map

2-Oxocarboxylic acids, also called 2-oxo acids and alpha-keto acids, are the most elementary set of metabolites that includes pyruvate (2-oxopropanoate), 2-oxobutanoate, oxaloacetate (2-oxosuccinate) and 2-oxoglutarate. This diagram illustrates the architecture of chain extension and modification reaction modules for 2-oxocarboxylic acids. The chain extension module RM001 is a tricarboxylic pathway where acetyl-CoA derived carbon is used to extend the chain length by one. The chain modification modules RM002 (including RM032) and RM033, together with a reductive amination step (RC00006 or RC00036), generate basic and branched-chain amino acids, respectively. The modification module RM030 is used in the biosynthesis of glucosinolates, a class of plant secondary metabolites, for conversion to oxime followed by addition of thio-glucose moiety. Furthermore, the chain extension from 2-oxoadipate to 2-oxosuberate is followed by coenzyme B biosynthesis in methonogenic archaea.

## Valine/isoleucine biosynthesis, pyruvate => valine / 2-oxobutanoate => isoleucine (module M00019, complete in this genome)
1) Pyruvate => (S)-2-Acetolactate. (S)-2-Acetolactate + CO2 <=> 2 Pyruvate (R00226, EC 2.2.1.6). Catalysed by acetolactate synthase I/II/III large subunit: ilvB (IT6_05990); acetolactate synthase I/III small subunit: ilvN (IT6_08735).
2) (S)-2-Acetolactate <=> 3-Hydroxy-3-methyl-2-oxobutanoic acid (R05071, EC 1.1.1.86). Catalysed by ketol-acid reductoisomerase: ilvC (IT6_08740).
3) 3-Hydroxy-3-methyl-2-oxobutanoic acid => (R)-2,3-Dihydroxy-3-methylbutanoate. (R)-2,3-Dihydroxy-3-methylbutanoate + NADP+ <=> 3-Hydroxy-3-methyl-2-oxobutanoic acid + NADPH + H+ (R04440, EC 1.1.1.86). Catalysed by ketol-acid reductoisomerase: ilvC.
* Alternative to steps 2-3: (S)-2-Acetolactate => (R)-2,3-Dihydroxy-3-methylbutanoate. (R)-2,3-Dihydroxy-3-methylbutanoate + NADP+ <=> (S)-2-Acetolactate + NADPH + H+ (R04439, EC 1.1.1.86). Catalysed by ketol-acid reductoisomerase: ilvC.
4) (R)-2,3-Dihydroxy-3-methylbutanoate => 3-Methyl-2-oxobutanoic acid. (R)-2,3-Dihydroxy-3-methylbutanoate <=> 3-Methyl-2-oxobutanoic acid + H2O (R04441, EC 4.2.1.9). Catalysed by dihydroxy-acid dehydratase: ilvD (IT6_05700).
5) 3-Methyl-2-oxobutanoic acid <=> L-Valine. L-Valine + 2-Oxoglutarate <=> 3-Methyl-2-oxobutanoic acid + L-Glutamate (R01214, EC 2.6.1.42). Catalysed by branched-chain amino acid aminotransferase: ilvE (IT6_07245).
6) New starting compound: 2-Oxobutanoate => (S)-2-Aceto-2-hydroxybutanoate. Pyruvate + 2-Oxobutanoate <=> (S)-2-Aceto-2-hydroxybutanoate + CO2 (R08648, EC 2.2.1.6). Catalysed by acetolactate synthase I/II/III large subunit: ilvB; acetolactate synthase I/III small subunit: ilvN.
7) (S)-2-Aceto-2-hydroxybutanoate <=> (R)-3-Hydroxy-3-methyl-2-oxopentanoate (R05069, EC 1.1.1.86). Catalysed by ketol-acid reductoisomerase: ilvC.
8) (R)-3-Hydroxy-3-methyl-2-oxopentanoate => (R)-2,3-Dihydroxy-3-methylpentanoate. (R)-2,3-Dihydroxy-3-methylpentanoate + NADP+ <=> (R)-3-Hydroxy-3-methyl-2-oxopentanoate + NADPH + H+ (R05068, EC 1.1.1.86). Catalysed by ketol-acid reductoisomerase: ilvC.
9) (R)-2,3-Dihydroxy-3-methylpentanoate => (S)-3-Methyl-2-oxopentanoic acid. (R)-2,3-Dihydroxy-3-methylpentanoate <=> (S)-3-Methyl-2-oxopentanoic acid + H2O (R05070, EC 4.2.1.9). Catalysed by dihydroxy-acid dehydratase: ilvD.
10) (S)-3-Methyl-2-oxopentanoic acid <=> L-Isoleucine. L-Isoleucine + 2-Oxoglutarate <=> (S)-3-Methyl-2-oxopentanoic acid + L-Glutamate (R02199, EC 2.6.1.42). Catalysed by branched-chain amino acid aminotransferase: ilvE.

## Citrate cycle, first carbon oxidation, oxaloacetate => 2-oxoglutarate (module M00010, complete in this genome)
1) Oxaloacetate + Acetyl-CoA => Citrate. Citrate + CoA <=> Acetyl-CoA + H2O + Oxaloacetate (R00351, EC 2.3.3.5). Catalysed by 2-methylcitrate synthase: IT6_07775.
2) Citrate => Isocitrate. Citrate <=> cis-Aconitate + H2O (R01325, EC 4.2.1.3). Catalysed by aconitate hydratase: acnA (IT6_01545). Then: Isocitrate <=> cis-Aconitate + H2O (R01900, EC 4.2.1.3). Catalysed by aconitate hydratase: acnA. Alternatively: Citrate <=> Isocitrate (R01324, EC 4.2.1.3). Catalysed by aconitate hydratase: acnA.
3) Isocitrate => 2-Oxoglutarate. Isocitrate + NADP+ <=> Oxalosuccinate + NADPH + H+ (R01899, EC 1.1.1.42). Catalysed by isocitrate dehydrogenase: IT6_01920. Then: Oxalosuccinate <=> 2-Oxoglutarate + CO2 (R00268, EC 1.1.1.42). Catalysed by isocitrate dehydrogenase: IT6_01920. Alternatively: Isocitrate + NADP+ <=> 2-Oxoglutarate + CO2 + NADPH + H+ (R00267, EC 1.1.1.42). Catalysed by isocitrate dehydrogenase: IT6_01920.

## Ornithine biosynthesis, glutamate => ornithine (module M00028, complete in this genome)
1) L-Glutamate => N-Acetyl-L-glutamate. Acetyl-CoA + L-Glutamate <=> CoA + N-Acetyl-L-glutamate (R00259, EC 2.3.1.1). Catalysed by glutamate N-acetyltransferase / amino-acid N-acetyltransferase: argJ (IT6_05965); amino-acid N-acetyltransferase: argA (IT6_07615).
2) N-Acetyl-L-glutamate => N-Acetyl-L-glutamate 5-phosphate. ATP + N-Acetyl-L-glutamate <=> ADP + N-Acetyl-L-glutamate 5-phosphate (R02649, EC 2.7.2.8). Catalysed by acetylglutamate kinase: argB (IT6_05960).
3) N-Acetyl-L-glutamate 5-phosphate => N-Acetyl-L-glutamate 5-semialdehyde. N-Acetyl-L-glutamate 5-semialdehyde + Orthophosphate + NADP+ <=> N-Acetyl-L-glutamate 5-phosphate + NADPH + H+ (R03443, EC 1.2.1.38). Catalysed by N-acetyl-gamma-glutamyl-phosphate reductase: IT6_05970.
4) N-Acetyl-L-glutamate 5-semialdehyde => N-Acetylornithine. N-Acetylornithine + 2-Oxoglutarate <=> N-Acetyl-L-glutamate 5-semialdehyde + L-Glutamate (R02283, EC 2.6.1.11). Catalysed by acetylornithine/N-succinyldiaminopimelate aminotransferase: IT6_05955.
5) N-Acetylornithine => L-Ornithine. N-Acetylornithine + L-Glutamate <=> L-Ornithine + N-Acetyl-L-glutamate (R02282, EC 2.3.1.35). Catalysed by glutamate N-acetyltransferase / amino-acid N-acetyltransferase: argJ.

## Leucine biosynthesis, 2-oxoisovalerate => 2-oxoisocaproate (module M00432, complete in this genome)
1) 3-Methyl-2-oxobutanoic acid + Acetyl-CoA => alpha-Isopropylmalate. alpha-Isopropylmalate + CoA <=> Acetyl-CoA + 3-Methyl-2-oxobutanoic acid + H2O (R01213, EC 2.3.3.13). Catalysed by 2-isopropylmalate synthase: IT6_04700, IT6_08745.
2) alpha-Isopropylmalate => (2R,3S)-3-Isopropylmalate. alpha-Isopropylmalate <=> 2-Isopropylmaleate + H2O (R03968, EC 4.2.1.33). Catalysed by 3-isopropylmalate/(R)-2-methylmalate dehydratase large subunit: IT6_02920; 3-isopropylmalate/(R)-2-methylmalate dehydratase small subunit: IT6_09700. Then: (2R,3S)-3-Isopropylmalate <=> 2-Isopropylmaleate + H2O (R04001, EC 4.2.1.33). Catalysed by 3-isopropylmalate/(R)-2-methylmalate dehydratase large subunit: IT6_02920; 3-isopropylmalate/(R)-2-methylmalate dehydratase small subunit: IT6_09700.
3) (2R,3S)-3-Isopropylmalate => 4-Methyl-2-oxopentanoate. (2R,3S)-3-Isopropylmalate + NAD+ <=> (2S)-2-Isopropyl-3-oxosuccinate + NADH + H+ (R04426, EC 1.1.1.85). Catalysed by 3-isopropylmalate dehydrogenase: leuB (IT6_09695). Then: 4-Methyl-2-oxopentanoate + CO2 <=> (2S)-2-Isopropyl-3-oxosuccinate (R01652). Non-enzymatic.

## Pyruvate oxidation, pyruvate => acetyl-CoA (module M00307, complete in this genome)
1) Pyruvate + Thiamin diphosphate => 2-(alpha-Hydroxyethyl)thiamine diphosphate. Pyruvate + Thiamin diphosphate <=> 2-(alpha-Hydroxyethyl)thiamine diphosphate + CO2 (R00014, EC 1.2.4.1, 2.2.1.6). Catalysed by pyruvate dehydrogenase E1 component subunit alpha: pdhA (IT6_01640); pyruvate dehydrogenase E1 component subunit beta: IT6_01645; acetolactate synthase I/II/III large subunit: ilvB; acetolactate synthase I/III small subunit: ilvN.
2) 2-(alpha-Hydroxyethyl)thiamine diphosphate + Enzyme N6-(lipoyl)lysine <=> [Dihydrolipoyllysine-residue acetyltransferase] S-acetyldihydrolipoyllysine + Thiamin diphosphate (R03270, EC 1.2.4.1). Catalysed by pyruvate dehydrogenase E1 component subunit alpha: pdhA; pyruvate dehydrogenase E1 component subunit beta: IT6_01645.
3) [Dihydrolipoyllysine-residue acetyltransferase] S-acetyldihydrolipoyllysine => Acetyl-CoA + Enzyme N6-(dihydrolipoyl)lysine. Acetyl-CoA + Enzyme N6-(dihydrolipoyl)lysine <=> CoA + [Dihydrolipoyllysine-residue acetyltransferase] S-acetyldihydrolipoyllysine (R02569, EC 2.3.1.12). Catalysed by pyruvate dehydrogenase E2 component (dihydrolipoyllysine-residue acetyltransferase): IT6_01655.
* Alternative to steps 1-3: Pyruvate => Acetyl-CoA. Pyruvate + CoA + NAD+ <=> Acetyl-CoA + CO2 + NADH + H+ (R00209, EC 1.2.1.104). Catalysed by pyruvate dehydrogenase E1 component subunit alpha: pdhA; pyruvate dehydrogenase E1 component subunit beta: IT6_01645; dihydrolipoyl dehydrogenase: IT6_00830, lpdA (IT6_01660), lpdA (IT6_06755); pyruvate dehydrogenase E2 component (dihydrolipoyllysine-residue acetyltransferase): IT6_01655. Alternatively: 2 Reduced ferredoxin + Acetyl-CoA + CO2 + 2 H+ <=> 2 Oxidized ferredoxin + Pyruvate + CoA (R01196, EC 1.2.7.1). Catalysed by pyruvate-ferredoxin/flavodoxin oxidoreductase: nifJ (IT6_06035). Alternatively: Pyruvate + CoA + Oxidized flavodoxin <=> Acetyl-CoA + CO2 + Reduced flavodoxin (R10866, EC 1.2.8.1). Catalysed by pyruvate-ferredoxin/flavodoxin oxidoreductase: nifJ.
4) Enzyme N6-(dihydrolipoyl)lysine => Enzyme N6-(lipoyl)lysine. Enzyme N6-(dihydrolipoyl)lysine + NAD+ <=> Enzyme N6-(lipoyl)lysine + NADH + H+ (R07618, EC 1.8.1.4). Catalysed by dihydrolipoyl dehydrogenase: IT6_00830, lpdA.

## Isoleucine biosynthesis, pyruvate => 2-oxobutanoate (module M00535, partly present)
1) Pyruvate => (R)-2-Methylmalate. Reaction R07399. No gene is listed for this step.
2) (R)-2-Methylmalate => 2-Methylmaleate. (R)-2-Methylmalate <=> 2-Methylmaleate + H2O (R03896, EC 4.2.1.35). Catalysed by 3-isopropylmalate/(R)-2-methylmalate dehydratase large subunit: IT6_02920; 3-isopropylmalate/(R)-2-methylmalate dehydratase small subunit: IT6_09700.
3) 2-Methylmaleate => D-erythro-3-Methylmalate. 2-Methylmaleate + H2O <=> D-erythro-3-Methylmalate (R03898, EC 4.2.1.35). Catalysed by 3-isopropylmalate/(R)-2-methylmalate dehydratase large subunit: IT6_02920; 3-isopropylmalate/(R)-2-methylmalate dehydratase small subunit: IT6_09700.
4) D-erythro-3-Methylmalate => 2-Oxobutanoate. 2-Oxobutanoate + CO2 + NADH + H+ <=> D-erythro-3-Methylmalate + NAD+ (R00994, EC 1.1.1.85). Catalysed by 3-isopropylmalate dehydrogenase: leuB.

## Further reactions
* L-Aspartate => 4-Phospho-L-aspartate. ATP + L-Aspartate <=> ADP + 4-Phospho-L-aspartate (R00480, EC 2.7.2.4). Catalysed by aspartate kinase: IT6_05060.
* 4-Phospho-L-aspartate => L-Aspartate 4-semialdehyde. L-Aspartate 4-semialdehyde + Orthophosphate + NADP+ <=> 4-Phospho-L-aspartate + NADPH + H+ (R02291, EC 1.2.1.11). Catalysed by aspartate-semialdehyde dehydrogenase: IT6_10100.
* Links 2-Oxoglutarate + L-Phenylalanine and L-Glutamate + Phenylpyruvate. L-Phenylalanine + 2-Oxoglutarate <=> Phenylpyruvate + L-Glutamate (R00694, EC 2.6.1.1). Catalysed by aspartate aminotransferase: IT6_00145.
* Links 2-Oxoglutarate + L-Tyrosine and L-Glutamate + 3-(4-Hydroxyphenyl)pyruvate. L-Tyrosine + 2-Oxoglutarate <=> 3-(4-Hydroxyphenyl)pyruvate + L-Glutamate (R00734, EC 2.6.1.1). Catalysed by aspartate aminotransferase: IT6_00145.
* 2-Oxoglutarate => Succinyl-CoA. 2-Oxoglutarate + CoA + NAD+ <=> Succinyl-CoA + CO2 + NADH + H+ (R08549, EC 1.2.1.105). Catalysed by 2-oxoglutarate dehydrogenase E1 component: IT6_06745; dihydrolipoyl dehydrogenase: IT6_00830, lpdA; 2-oxoglutarate dehydrogenase E2 component (dihydrolipoamide succinyltransferase): odhB (IT6_06750).
* 2-Oxoadipate => Glutaryl-CoA. 2-Oxoadipate + CoA + NAD+ <=> Glutaryl-CoA + CO2 + NADH + H+ (R01933, EC 1.2.1.-). Catalysed by dihydrolipoyl dehydrogenase: IT6_00830, lpdA; 2-oxoglutarate dehydrogenase E2 component (dihydrolipoamide succinyltransferase): odhB.
* 3-Methyl-2-oxobutanoic acid => 2-Methylpropanoyl-CoA. 3-Methyl-2-oxobutanoic acid + CoA + NAD+ <=> 2-Methylpropanoyl-CoA + CO2 + NADH + H+ (R01210, EC 1.2.1.25). Catalysed by dihydrolipoyl dehydrogenase: IT6_00830, lpdA.
* 2-Oxobutanoate <=> (S)-2-Aminobutanoate. (S)-2-Aminobutanoate + 2-Oxoglutarate <=> 2-Oxobutanoate + L-Glutamate (R10991, EC 2.6.1.42). Catalysed by branched-chain amino acid aminotransferase: ilvE.
* (S)-3-Methyl-2-oxopentanoic acid => (S)-2-Methylbutanoyl-CoA. (S)-3-Methyl-2-oxopentanoic acid + CoA + NAD+ <=> (S)-2-Methylbutanoyl-CoA + CO2 + NADH + H+ (R03171, EC 1.2.1.25). Catalysed by dihydrolipoyl dehydrogenase: IT6_00830, lpdA.
* Oxaloacetate <=> L-Aspartate. L-Aspartate + 2-Oxoglutarate <=> Oxaloacetate + L-Glutamate (R00355, EC 2.6.1.1). Catalysed by aspartate aminotransferase: IT6_00145.
* alpha-Isopropylmalate => (2R,3S)-3-Isopropylmalate. (2R,3S)-3-Isopropylmalate <=> alpha-Isopropylmalate (R10170, EC 4.2.1.33). Catalysed by 3-isopropylmalate/(R)-2-methylmalate dehydratase large subunit: IT6_02920; 3-isopropylmalate/(R)-2-methylmalate dehydratase small subunit: IT6_09700.
* (2R,3S)-3-Isopropylmalate => 4-Methyl-2-oxopentanoate. (2R,3S)-3-Isopropylmalate + NAD+ <=> 4-Methyl-2-oxopentanoate + CO2 + NADH + H+ (R10052, EC 1.1.1.85). Catalysed by 3-isopropylmalate dehydrogenase: leuB.
* 4-Methyl-2-oxopentanoate <=> L-Leucine. L-Leucine + 2-Oxoglutarate <=> 4-Methyl-2-oxopentanoate + L-Glutamate (R01090, EC 2.6.1.42). Catalysed by branched-chain amino acid aminotransferase: ilvE.
* 4-Methyl-2-oxopentanoate => 3-Methylbutanoyl-CoA. 4-Methyl-2-oxopentanoate + CoA + NAD+ <=> 3-Methylbutanoyl-CoA + CO2 + NADH + H+ (R01651, EC 1.2.1.25). Catalysed by dihydrolipoyl dehydrogenase: IT6_00830, lpdA.
* L-Alanine <=> Pyruvate. L-Alanine + Glyoxylate <=> Pyruvate + Glycine (R00369, EC 2.6.1.44). Catalysed by alanine-glyoxylate transaminase / serine-glyoxylate transaminase / serine-pyruvate transaminase: IT6_00255.
* 2-(2'-Methylthio)ethylmalic acid <=> 3-(2'-Methylthio)ethylmalic acid (R08620, EC 4.2.1.170). Catalysed by 3-isopropylmalate/(R)-2-methylmalate dehydratase large subunit: IT6_02920.
* Links 2-Oxo-5-methylthiopentanoic acid and Homomethionine. 2-Oxo-5-methylthiopentanoic acid + L-Amino acid <=> Homomethionine + 2-Oxo acid (R08622, EC 2.6.1.-). Catalysed by branched-chain amino acid aminotransferase: ilvE.
* 2-(3'-Methylthio)propylmalic acid <=> 3-(3'-Methylthio)propylmalic acid (R08624, EC 4.2.1.170). Catalysed by 3-isopropylmalate/(R)-2-methylmalate dehydratase large subunit: IT6_02920.
* Links 2-Oxo-6-methylthiohexanoic acid and Dihomomethionine. 2-Oxo-6-methylthiohexanoic acid + L-Amino acid <=> Dihomomethionine + 2-Oxo acid (R08626, EC 2.6.1.-). Catalysed by branched-chain amino acid aminotransferase: ilvE.
* 2-(4'-Methylthio)butylmalic acid <=> 3-(4'-Methylthio)butylmalic acid (R08628, EC 4.2.1.170). Catalysed by 3-isopropylmalate/(R)-2-methylmalate dehydratase large subunit: IT6_02920.
* 2-(5'-Methylthio)pentylmalic acid <=> 3-(5'-Methylthio)pentylmalic acid (R08634, EC 4.2.1.170). Catalysed by 3-isopropylmalate/(R)-2-methylmalate dehydratase large subunit: IT6_02920.
* 2-(6'-Methylthio)hexylmalic acid <=> 3-(6'-Methylthio)hexylmalic acid (R08641, EC 4.2.1.170). Catalysed by 3-isopropylmalate/(R)-2-methylmalate dehydratase large subunit: IT6_02920.
* 2-(7'-Methylthio)heptylmalic acid <=> 3-(7'-Methylthio)heptylmalic acid (R08645, EC 4.2.1.170). Catalysed by 3-isopropylmalate/(R)-2-methylmalate dehydratase large subunit: IT6_02920.

## Modules complete in this genome
* Valine/isoleucine biosynthesis, pyruvate => valine / 2-oxobutanoate => isoleucine (M00019)
* Ornithine biosynthesis, glutamate => ornithine (M00028)
* Citrate cycle, first carbon oxidation, oxaloacetate => 2-oxoglutarate (M00010)
* Citrate cycle, second carbon oxidation, 2-oxoglutarate => oxaloacetate (M00011)
* Leucine biosynthesis, 2-oxoisovalerate => 2-oxoisocaproate (M00432)
* Pyruvate oxidation, pyruvate => acetyl-CoA (M00307)
